Glycine, serine and threonine metabolism in Limosilactobacillus reuteri
Subsystem of Lactobacillus reuteri strain An71 (Tjmoutinho/Lactobacillus), a genome-scale metabolic model of Limosilactobacillus reuteri. It holds 15 reactions and 16 genes.
The model file names no subsystems; reactions are grouped by the subsystem or pathway that their identifiers have in BiGG, VMH, KEGG or MetaCyc, so a group may be only a fragment of its pathway.

reaction | equation | compartment | EC | gene rule | PMID
ATP:L-aspartate 4-phosphotransferase | ATP + L-Aspartate ⇌ ADP + 4-Phospho-L-aspartate | cytosol | 2.7.2.4 | 1598_._312_._peg_._1721 | -
L-Aspartate-4-semialdehyde:NADP+ oxidoreductase (phosphorylating) | NADPH + H+ + 4-Phospho-L-aspartate → NADP + Phosphate + L-Aspartate4-semialdehyde | cytosol | 1.2.1.11 | 1598_._312_._peg_._1728 or 1598_._312_._peg_._1728 | -
L-Homoserine:NAD+ oxidoreductase | NAD + L-Homoserine ⇌ NADH + H+ + L-Aspartate4-semialdehyde | cytosol | 1.1.1.3 | 1598_._312_._peg_._1946 or 1598_._312_._peg_._1946 | -
L-Homoserine:NADP+ oxidoreductase | NADP + L-Homoserine ⇌ NADPH + H+ + L-Aspartate4-semialdehyde | cytosol | 1.1.1.3 | 1598_._312_._peg_._1946 or 1598_._312_._peg_._1946 | -
ATP:(R)-glycerate 3-phosphotransferase | ATP + Glycerate ⇌ ADP + H+ + 3-Phosphoglycerate | cytosol | 2.7.1.31 | 1598_._312_._peg_._1731 | -
ATP:L-homoserine O-phosphotransferase | ATP + L-Homoserine ⇌ ADP + H+ + O-Phospho-L-homoserine | cytosol | 2.7.1.39 | 1598_._312_._peg_._1947 | -
O-phospho-L-homoserine phosphate-lyase (adding water;L-threonine-forming) | H2O + O-Phospho-L-homoserine → Phosphate + L-Threonine | cytosol | 4.2.3.1, 4.2.99.2 | 1598_._312_._peg_._1945 | -
rxn12191 | NADP + Choline ⇌ NADPH + H+ + Betaine aldehyde | cytosol | 1.1.1.-, 1.1.1.1 | 1598_._312_._peg_._1564 or 1598_._312_._peg_._2342 or 1598_._312_._peg_._694 | -
choline dehydrogenase | NAD + Choline ⇌ NADH + H+ + Betaine aldehyde | cytosol | 1.1.1.1 | 1598_._312_._peg_._1564 or 1598_._312_._peg_._2342 or 1598_._312_._peg_._694 | -
L-cystathionine cysteine-lyase (deaminating; 2-oxobutanoate-forming) | H2O + Cystathionine → NH3 + L-Cysteine + 2-Oxobutyrate | cytosol | 4.4.1.1 | 1598_._312_._peg_._1181 | -
L-serine hydro-lyase (adding hydrogen sulfide, L-cysteine-forming) | L-Serine + H+ + H2S ⇌ H2O + L-Cysteine | cytosol | 4.2.1.22 | 1598_._312_._peg_._675 | -
L-serine ammonia-lyase | L-Serine → NH3 + Pyruvate | cytosol | 4.2.1.13, 4.3.1.17, 4.3.1.19 | 1598_._312_._peg_._954 and 1598_._312_._peg_._955 | -
5,10-Methylenetetrahydrofolate:glycine hydroxymethyltransferase | H2O + Glycine + 5-10-Methylenetetrahydrofolate ⇌ L-Serine + Tetrahydrofolate | cytosol | 2.1.2.1 | 1598_._312_._peg_._556 | -
L-serine hydro-lyase [adding 1-C-(indol-3-yl)glycerol 3-phosphate; L-tryptophan and glyceraldehyde-3-phosphate-forming] | L-Serine + Indoleglycerol phosphate → H2O + L-Tryptophan + Glyceraldehyde3-phosphate | cytosol | 4.2.1.20 | 1598_._312_._peg_._2091 | -
S-aminomethyldihydrolipoylprotein:(6S)-tetrahydrofolate aminomethyltransferase (ammonia-forming) | Tetrahydrofolate + S-Aminomethyldihydrolipoylprotein → NH3 + 5-10-Methylenetetrahydrofolate + Dihydrolipolprotein | cytosol | 2.1.2.10 | 1598_._312_._peg_._1957 | -